One subsystem of Path2Models BMID000000142487, a genome-scale metabolic model of Escherichia coli (strain ATCC 55124 / KO11): 4 reactions and 1 gene.
The model assigns no subsystems; reactions are grouped by the KEGG pathway of their KEGG reaction, so a group may be only a fragment of its pathway. Arrows are two-way because the pipeline did not curate directions.

1. Plasmanylcholine 2-acylhydrolase, EC 3.1.1.4
   1-alkyl-sn-glycero-3-phosphocholine + fatty acid anion ⇌ 2-acyl-1-alkyl-sn-glycero-3-phosphocholine + H2O  (intracellular)
   Genes: KO11_04120

2. Acyl-CoA:1-alkyl-sn-glycero-3-phosphocholine O-acyltransferase, EC 2.3.1.23, 2.3.1.63
   1-alkyl-sn-glycero-3-phosphocholine + acyl-CoA ⇌ CoA + 2-acyl-1-alkyl-sn-glycero-3-phosphocholine  (intracellular)
   Genes: KO11_04120

3. Plasmenylethanolamine 2-acylhydrolase, EC 3.1.1.4
   1-(alk-1-enyl)-sn-glycero-3-phosphoethanolamine + fatty acid anion ⇌ 1-(alk-1-enyl)-2-acyl-sn-glycero-3-phosphoethanolamine + H2O  (intracellular)
   Genes: KO11_04120

4. Acyl-CoA:1-alkenylglycerophosphoethanolamine O-acyltransferase, EC 2.3.1.121
   CoA + 1-(alk-1-enyl)-2-acyl-sn-glycero-3-phosphoethanolamine ⇌ acyl-CoA + 1-(alk-1-enyl)-sn-glycero-3-phosphoethanolamine  (intracellular)
   Genes: KO11_04120

Subsystem: Ether lipid metabolism